A KEGG organism pathway
Organism: Mannheimia haemolytica D171 (Prokaryotes > Bacteria > other Gammaproteobacteria > Mannheimia)
The steps and any description are KEGG's general ones. This genome's genes are matched to them by orthology.

Reaction sequence 1 (genes listed for only part of it):
(1) Tetrahydrofolate <=> 5,10-Methylenetetrahydrofolate. 5,10-Methylenetetrahydrofolate + Glycine + H2O <=> Tetrahydrofolate + L-Serine (R00945, EC 2.1.2.1). Catalysed by glycine hydroxymethyltransferase: J450_04200.
(2) 5,10-Methylenetetrahydrofolate <=> 5,10-Methenyltetrahydrofolate. 5,10-Methylenetetrahydrofolate + NADP+ <=> 5,10-Methenyltetrahydrofolate + NADPH (R01220, EC 1.5.1.5). Catalysed by methylenetetrahydrofolate dehydrogenase (NADP+) / methenyltetrahydrofolate cyclohydrolase: J450_02700.
(3) 5,10-Methenyltetrahydrofolate <=> 10-Formyltetrahydrofolate. 5,10-Methenyltetrahydrofolate + H2O <=> 10-Formyltetrahydrofolate + H+ (R01655, EC 3.5.4.9). Catalysed by methylenetetrahydrofolate dehydrogenase (NADP+) / methenyltetrahydrofolate cyclohydrolase: J450_02700.
(4) 10-Formyltetrahydrofolate <=> Tetrahydrofolate. Reaction R00943. No gene is listed for this step.

Further reactions:
- L-Methionine => S-Adenosyl-L-methionine. Orthophosphate + Diphosphate + S-Adenosyl-L-methionine <=> ATP + L-Methionine + H2O (R00177, EC 2.5.1.6). Catalysed by S-adenosylmethionine synthetase: J450_10310.
- 5,10-Methylenetetrahydrofolate <=> Dihydrofolate. dUMP + 5,10-Methylenetetrahydrofolate <=> Dihydrofolate + dTMP (R02101, EC 2.1.1.45). Catalysed by thymidylate synthase: J450_05160.
- Dihydrofolate <=> Tetrahydrofolate. Tetrahydrofolate + NAD+ <=> Dihydrofolate + NADH + H+ (R00936, EC 1.5.1.3). Catalysed by dihydrofolate reductase: J450_11525.
- Dihydrofolate <=> Tetrahydrofolate. Tetrahydrofolate + NADP+ <=> Dihydrofolate + NADPH + H+ (R00939, EC 1.5.1.3). Catalysed by dihydrofolate reductase: J450_11525.
- 5,10-Methylenetetrahydrofolate => 5-Methyltetrahydrofolate. 5-Methyltetrahydrofolate + NAD+ <=> 5,10-Methylenetetrahydrofolate + NADH + H+ (R07168, EC 1.5.1.54). Catalysed by methylenetetrahydrofolate reductase (NADH): metF (J450_09860).
- Folinic acid => 5,10-Methenyltetrahydrofolate. ATP + Folinic acid + H+ <=> ADP + Orthophosphate + 5,10-Methenyltetrahydrofolate (R02301, EC 6.3.3.2). Catalysed by 5-formyltetrahydrofolate cyclo-ligase: J450_04755.
- 5,10-Methenyltetrahydrofolate => Tetrahydrofolate. 5'-Phosphoribosylglycinamide + 5,10-Methenyltetrahydrofolate + H2O <=> 5'-Phosphoribosyl-N-formylglycinamide + Tetrahydrofolate (R04326, EC 2.1.2.2). Catalysed by phosphoribosylglycinamide formyltransferase 1: J450_03850.
- 10-Formyltetrahydrofolate => Tetrahydrofolate. 10-Formyltetrahydrofolate + H2O <=> Formate + Tetrahydrofolate (R00944, EC 3.5.1.10). Catalysed by formyltetrahydrofolate deformylase: J450_02005.
- 10-Formyltetrahydrofolate <=> Tetrahydrofolate. 10-Formyltetrahydrofolate + 5'-Phosphoribosylglycinamide <=> Tetrahydrofolate + 5'-Phosphoribosyl-N-formylglycinamide (R04325, EC 2.1.2.2). Catalysed by phosphoribosylglycinamide formyltransferase 1: J450_03850.
- 10-Formyltetrahydrofolate <=> Tetrahydrofolate. 10-Formyltetrahydrofolate + 1-(5'-Phosphoribosyl)-5-amino-4-imidazolecarboxamide <=> Tetrahydrofolate + 1-(5'-Phosphoribosyl)-5-formamido-4-imidazolecarboxamide (R04560, EC 2.1.2.3). Catalysed by phosphoribosylaminoimidazolecarboxamide formyltransferase / IMP cyclohydrolase: J450_10935.
- Folate => Tetrahydrofolate. Tetrahydrofolate + 2 NAD+ <=> Folate + 2 NADH + 2 H+ (R00937, EC 1.5.1.3). Catalysed by dihydrofolate reductase: J450_11525.
- Folate => Tetrahydrofolate. Tetrahydrofolate + 2 NADP+ <=> Folate + 2 NADPH + 2 H+ (R00940, EC 1.5.1.3). Catalysed by dihydrofolate reductase: J450_11525.
- Folate <=> Dihydrofolate. Dihydrofolate + NAD+ <=> Folate + NADH + H+ (R02235, EC 1.5.1.3). Catalysed by dihydrofolate reductase: J450_11525.
- Folate <=> Dihydrofolate. Dihydrofolate + NADP+ <=> Folate + NADPH + H+ (R02236, EC 1.5.1.3). Catalysed by dihydrofolate reductase: J450_11525.

Other genes on the map:
- J450_00115: dihydrolipoamide dehydrogenase [K00382; EC 1.8.1.4]

Compounds on the reference map, across all species:
Tetrahydrofolate; 5,10-Methylenetetrahydrofolate; 10-Formyltetrahydrofolate; Dihydrofolate; 5-Methyltetrahydrofolate; 5,10-Methenyltetrahydrofolate; Folate; 5-Formiminotetrahydrofolate; Folinic acid

The pathway described above: One carbon pool by folate - Mannheimia haemolytica D171
KEGG pathway mham00670
Class: Metabolism > Metabolism of cofactors and vitamins

Modules complete in this genome:
- Tetrahydrofolate biosynthesis, GTP => THF (M00126)

Related pathways:
- Folate biosynthesis
